908612.0 (lanl/friendlyNets), a genome-scale metabolic model of Alistipes sp. HGB5: subsystems with one or two reactions
The model file names no subsystems; reactions are grouped by the subsystem or pathway that their identifiers have in BiGG, VMH, KEGG or MetaCyc, so a group may be only a fragment of its pathway.

superpathway of (Kdo)2-lipid A biosynthesis
1. D-arabinose-5-phosphate aldose-ketose-isomerase (rxn01117_c0), EC 5.3.1.13
   D-Arabinose5-phosphate <=> D-Ribulose5-phosphate  (cytosol)
   Genes: EFR56732.1

D-arabinose degradation II
1. D-arabinose aldose-ketose-isomerase (rxn01152_c0), EC 5.3.1.3
   D-Arabinose <=> D-Ribulose  (cytosol)
   Genes: EFR57311.1 or EFR57488.1

Taurine and hypotaurine metabolism
1. ATP:acetate phosphotransferase (rxn00225_c0), EC 2.7.2.1, 2.7.2.15
   ATP + Acetate <=> Acetylphosphate + ADP  (cytosol)
   Genes: EFR56680.1

Inositol phosphate metabolism
1. 1D-myo-Inositol 1-phosphate phosphohydrolase (rxn00881_c0), EC 3.1.3.25
   Inositol 1-phosphate + H2O => L-Inositol + Phosphate  (cytosol)
   Genes: EFR56443.1
2. 1D-myo-Inositol 4-phosphate phosphohydrolase (rxn00882_c0), EC 3.1.3.25
   Inositol 4-phosphate + H2O => Phosphate + L-Inositol  (cytosol)
   Genes: EFR56443.1

L-lysine biosynthesis I
1. L-Aspartate-4-semialdehyde hydro-lyase (adding pyruvate and cyclizing) (rxn01644_c0), EC 4.2.1.52
   L-Aspartate4-semialdehyde + Pyruvate => Dihydrodipicolinate + 2 H2O + H+  (cytosol)
   Genes: EFR58741.1

Carbon fixation in photosynthetic organisms
1. Sedoheptulose 1,7-bisphosphate D-glyceraldehyde-3-phosphate-lyase (rxn01334_c0), EC 4.1.2.-, 4.1.2.13
   Sedoheptulose 1,7-bisphosphate <=> D-Erythrose4-phosphate + Glycerone-phosphate  (cytosol)
   Genes: EFR57117.1 or EFR58580.1
2. D-Fructose 6-phosphate:D-glyceraldehyde-3-phosphate glycolaldehyde transferase (rxn00785_c0), EC 2.2.1.1
   D-fructose-6-phosphate + Glyceraldehyde3-phosphate <=> D-Xylulose5-phosphate + D-Erythrose4-phosphate  (cytosol)
   Genes: EFR58958.1 or EFR56734.1 or EFR58985.1

superoxide radicals degradation
1. Superoxide:superoxide oxidoreductase (rxn00206_c0), EC 1.15.1.1
   O2 + H2O2 => 2 O2- + 2 H+  (cytosol)
   Genes: EFR58099.1 or EFR56750.1

choline-O-sulfate degradation
1. Choline sulfate sulfohydrolase (rxn00756_c0), EC 3.1.6.6
   Choline sulfate + H2O => Sulfate + H+ + Choline  (cytosol)
   Genes: EFR58458.1

Lysine degradation
1. L-Lysine 2,3-aminomutase (rxn00321_c0), EC 5.4.3.2
   L-Lysine <=> L-beta-Lysine  (cytosol)
   Genes: EFR58178.1
2. 6-Amino-2-oxohexanoate cyclation (rxn02916_c0)
   2-Oxo-6-aminocaproate => delta1-Piperideine-2-carboxylate + H2O + H+  (cytosol)

rubber biosynthesis
1. Farnesyl diphosphate:Isopentenyl diphosphate farnesyl cistransferase (rxn03843_c0), EC 2.5.1.-
   Isopentenyldiphosphate + Farnesyldiphosphate => trans,trans,cis-Geranylgeranyl diphosphate + PPi + H+  (cytosol)
   Genes: EFR58900.1

Tryptophan metabolism
1. L-tryptophan indole-lyase (deaminating; pyruvate-forming) (rxn00473_c0), EC 4.1.99.1
   L-Tryptophan + H2O => indol + NH3 + Pyruvate  (cytosol)
   Genes: EFR56752.1
2. rxn02989 (rxn02989_c0)
   2-Amino-3-carboxymuconate semialdehyde => H2O + Quinolinate  (cytosol)

Butanoate metabolism
1. rxn02527 (rxn02527_c0), EC 1.1.1.-
   Butanal + NADH + H+ <=> n-Butanol + NAD  (cytosol)
   Genes: EFR59127.1
2. Acetoacetate:CoA ligase (AMP-forming) (rxn00988_c0), EC 6.2.1.16
   ATP + CoA + Acetoacetate => Acetoacetyl-CoA + PPi + AMP + H+  (cytosol)
   Genes: EFR56811.1 or EFR56458.1 or EFR57324.1

Tyrosine metabolism
1. 4-fumarylacetoacetate fumarylhydrolase (rxn00993_c0), EC 3.7.1.2
   Acetoacetate + H+ + Fumarate <=> Fumarylacetoacetate + H2O  (cytosol)
   Genes: EFR57690.1
2. L-tyrosine:pyruvate aminotransferase (rxn16114_c0), EC 2.6.1.58
   Pyruvate + L-Tyrosine => L-Alanine + p-hydroxyphenylpyruvate  (cytosol)

D-Alanine metabolism
1. alanine racemase (rxn00283_c0), EC 5.1.1.1
   L-Alanine <=> D-Alanine  (cytosol)
   Genes: EFR56805.1
2. D-AlanineD-Alanine ligase (ADP-forming) (rxn00851_c0), EC 6.3.2.4
   ATP + 2 D-Alanine => ADP + Phosphate + H+ + Ala-Ala  (cytosol)
   Genes: EFR57102.1

superpathway of methylglyoxal degradation
1. D-lactate dehydrogenase (rxn08783_c0), EC 1.1.-.-, 1.1.2.4, 1.1.5.-
   D-Lactate + Ubiquinone-8 => Pyruvate + Ubiquinol-8  (cytosol)
   Genes: EFR57205.1

Sulfur metabolism
1. adenosine 3',5'-bisphosphate,sulfite:oxidized-thioredoxin oxidoreductase (3'-phosphoadenosine-5'-phosphosulfate -forming) (rxn05239_c0), EC 1.8.4.8
   3-phosphoadenylylsulfate + trdrd => Adenosine 3-5-bisphosphate + H+ + Sulfite + trdox  (cytosol)
   Genes: EFR56396.1 or EFR59000.1 or EFR58756.1 or EFR57485.1
2. rxn40040_c0
   5 H2O + 8 Cytochrome c3+ + H2S2O3 => 2 Sulfate + 11 H+ + 8 Cytochrome c2+  (cytosol)

enterobacterial common antigen biosynthesis
1. UDP-N-acetyl-D-glucosamine:undecaprenyl-phosphate N-acetyl-D-glucosamine phosphotransferase (rxn08040_c0), EC 2.7.8.33
   UDP-N-acetylglucosamine + Undecaprenylphosphate <=> Undecaprenyl diphospho N-acetyl-glucosamine + UMP  (cytosol)
   Genes: EFR58512.1

aerobic respiration I (cytochrome c)
1. fumarate reductase complex (i.e. FRD, involved in anaerobic respiration, repressed in aerobic respiration) (rxn09272_c0), EC 1.3.5.1, 1.3.99.1
   Succinate + Ubiquinone-8 <=> Fumarate + Ubiquinol-8  (cytosol)
   Genes: EFR57873.1 or EFR57825.1 or EFR57863.1

Glyoxylate and dicarboxylate metabolism
1. 2-Phosphoglycolate phosphohydrolase (rxn00980_c0), EC 3.1.3.18
   2-Phosphoglycolate + H2O => Glycolate + Phosphate  (cytosol)
   Genes: EFR58950.1 or EFR57508.1

Benzoate degradation
1. 4-Carboxymuconolactone carboxy-lyase (rxn02483_c0), EC 4.1.1.44
   4-Carboxymuconolactone + H+ => 3-oxoadipate-enol-lactone + CO2  (cytosol)
   Genes: EFR57245.1

Thiamine metabolism
1. 1-Deoxy-D-xylulose-5-phosphate pyruvate-lyase (carboxylating) (rxn03909_c0), EC 2.2.1.7
   Pyruvate + H+ + Glyceraldehyde3-phosphate => CO2 + 1-deoxy-D-xylulose5-phosphate  (cytosol)
   Genes: EFR57781.1
2. ATP:thiamin-phosphate phosphotransferase (rxn00438_c0), EC 2.7.4.16
   Thiamine phosphate + ATP + H+ => ADP + TPP  (cytosol)
   Genes: EFR56498.1 or EFR58610.1

beta-Alanine metabolism
1. L-aspartate 1-carboxy-lyase (beta-alanine-forming) (rxn00346_c0), EC 4.1.1.11, 4.1.1.15
   L-Aspartate + H+ => beta-Alanine + CO2  (cytosol)
   Genes: EFR57038.1
2. (R)-Pantoate:beta-alanine ligase (AMP-forming) (rxn01791_c0), EC 6.3.2.1
   Pantoate + ATP + beta-Alanine => PPi + AMP + 2 H+ + PAN  (cytosol)
   Genes: EFR57036.1

long-chain fatty acid activation
1. acyl-coenzyme A ligase (rxn09449_c0), EC 6.2.1.3
   ocdca + ATP + CoA => PPi + AMP + H+ + strcoa  (cytosol)
   Genes: EFR56811.1 or EFR56458.1 or EFR57324.1
2. acyl-coenzyme A ligase (rxn05736_c0), EC 6.2.1.3
   Myristic acid + ATP + CoA => PPi + AMP + H+ + Myristoyl-CoA  (cytosol)
   Genes: EFR56811.1 or EFR56458.1 or EFR57324.1

Aminobenzoate degradation
1. 4-Nitrophenyl phosphate phosphohydrolase (rxn02166_c0), EC 3.1.3.1, 3.1.3.2, 3.1.3.41
   4-Nitrophenyl phosphate + H2O => PNP + Phosphate  (cytosol)
   Genes: EFR57375.1 or EFR56976.1

superpathway of histidine, purine, and pyrimidine biosynthesis
1. (S)-dihydroorotate:quinone oxidoreductase (rxn08335_c0), EC 1.3.3.1, 1.3.5.2
   S-Dihydroorotate + Ubiquinone-8 => Orotate + Ubiquinol-8  (cytosol)
   Genes: EFR58784.1

9-decynoate biosynthesis
1. acyl-[acyl-carrier-protein] synthetase  (n-C10:0) (rxn08021_c0), EC 6.2.1.20
   ATP + Decanoate + ACP => PPi + AMP + H+ + Decanoyl-ACP  (cytosol)
   Genes: EFR59077.1 or EFR56549.1

sedoheptulose bisphosphate bypass
1. ATP:Sedoheptulose 7-phosphate 1-phosphotransferase (rxn01343_c0), EC 2.7.1.11
   ATP + Sedoheptulose7-phosphate => ADP + H+ + Sedoheptulose 1,7-bisphosphate  (cytosol)
   Genes: EFR57868.1

superpathway of purine nucleotides de novo biosynthesis II
1. glycinamide ribonucleotide transformylase (rxn04783_c0), EC 2.1.2.-
   ATP + Formate + GAR => ADP + Phosphate + H+ + N-Formyl-GAR  (cytosol)
   Genes: EFR58677.1

Phenylalanine metabolism
1. L-Phenylalanine:2-oxoglutarate aminotransferase (rxn00493_c0), EC 2.6.1.1, 2.6.1.5, 2.6.1.57
   2-Oxoglutarate + L-Phenylalanine <=> L-Glutamate + Phenylpyruvate  (cytosol)
   Genes: EFR58673.1 or EFR57559.1 or EFR58673.1 or EFR58873.1 or EFR57190.1

prenylated FMNH2 biosynthesis
1. rxn46694_c0, EC 2.5.1.129
   FMNH2 + DMAP <=> 3,3,4,5-tetramethyl-7-[(2S,3S,4R)-2,3,4-trihydroxy-5-(phosphonatooxy)pentyl]-2,3-dihydro-1H,7H-naphtho[1,8-fg]pteridine-9,11(8H,10H)-dione + Phosphate  (cytosol)
   Genes: EFR57648.1

pyruvate fermentation to acetate and lactate I
1. pyruvate:NAD+ 2-oxidoreductase (CoA-acetylating) (rxn00154_c0), EC 1.2.1.-, 1.2.1.M10, 1.2.4.1
   NAD + CoA + Pyruvate => NADH + CO2 + Acetyl-CoA  (cytosol)
   Genes: EFR57191.1

S-methyl-5'-thioadenosine degradation III
1. S-methyl-5'-thioadenosine amidohydrolase (rxn16503_c0), EC 3.5.4.31
   5-Methylthioadenosine + H2O + H+ => 5'-Deoxy-5'-methylthioinosine + NH3  (cytosol)
   Genes: EFR59011.1 or EFR59011.1

methylerythritol phosphate pathway I
1. rxn43581_c0, EC 1.17.7.3
   Oxidized-flavodoxins + H2O + 1-Hydroxy-2-methyl-2-butenyl 4-diphosphate <=> Reduced-flavodoxins + 2 H+ + 2-C-methyl-D-erythritol2-4-cyclodiphosphate  (cytosol)
   Genes: EFR58498.1

superpathway of menaquinol-8 biosynthesis II
1. RXN-10622 (rxn20984_c0)
   1,4-Dihydroxy-6-naphthoate + UNKNOWN => Cyclic de-hypoxanthine futalosine  (cytosol)
   Genes: EFR58398.1

lipoate biosynthesis and incorporation III (Bacillus)
1. octanoyl:GcvH transferase (rxn23336_c0), EC 2.3.1.181
   Gcv-H + Octanoyl-ACP <=> N(6)-octanoyl-L-lysine residue + H+ + ACP  (cytosol)
   Genes: EFR59032.1

glycogen degradation I
1. maltodextrin phosphorylase (rxn26127_c0), EC 2.4.1.1
   Phosphate + Maltotetraose => Glucose-1-phosphate + Amylotriose  (cytosol)
   Genes: EFR56685.1

Nitrogen metabolism
1. carbamate hydro-lyase (rxn05064_c0), EC 3.5.1.110, 4.2.1.104
   Carbamate + 2 H+ => CO2 + NH3  (cytosol)
2. ammonia:ferricytochrome-c oxidoreductase (rxn03978_c0), EC 1.7.2.2
   6 Cytochrome c2+ + 8 H+ + Nitrite => 6 Cytochrome c3+ + 2 H2O + NH3  (cytosol)

L-lysine degradation VII
1. RXN-8243 (rxn24718_c0)
   H2O2 + 2-Oxo-6-aminocaproate => 5-Aminopentanoate + H2O + CO2  (cytosol)

Lipid A-core biosynthesis (E. coli K-12)
1. heptosyltransferase I (LPS core synthesis) (rxn08710_c0), EC 2.4.-.-
   kdo2-lipid a + ADP-L-glycero-D-manno-heptose + 3 H+ => heptosyl-kdo2-lipidA + ADP  (cytosol)
2. heptosyltransferase II (LPS core synthesis) (rxn08711_c0), EC 2.-.-.-
   ADP-L-glycero-D-manno-heptose + heptosyl-kdo2-lipidA => ADP + heptosyl-heptosyl-kdo2-lipidA  (cytosol)

trehalose biosynthesis I
1. UDPglucose:D-glucose-6-phosphate 1-alpha-D-glucosyltransferase (rxn00605_c0), EC 2.4.1.15
   UDP + Trehalose 6-phosphate => UDP-glucose + D-glucose-6-phosphate  (cytosol)

pyridoxal 5'-phosphate biosynthesis II
1. pyridoxal 5'-phosphate synthase (glutamine hydrolyzing) (rxn21635_c0), EC 4.3.3.6
   L-Glutamine + ribose-5-phosphate + Glyceraldehyde3-phosphate => 3 H2O + Phosphate + Pyridoxal phosphate + L-Glutamate + H+  (cytosol)

L-histidine degradation II
1. N-formimidoyl-L-glutamate iminohydrolase (rxn19728_c0), EC 3.5.3.13
   H2O + N-Formimino-L-glutamate => N-formyl-L-glutamate + NH3  (cytosol)
2. beta-citryl-L-glutamate hydrolase (rxn20235_c0), EC 3.5.1.68
   H2O + N-formyl-L-glutamate => L-Glutamate + Formate  (cytosol)

mixed acid fermentation
1. phosphate:oxaloacetate carboxy-lyase (phosphorylating) (rxn20508_c0), EC 4.1.1.31
   Phosphate + Oxaloacetate => Phosphoenolpyruvate + H2CO3  (cytosol)

L-cysteine degradation II
1. rxn47875_c0
   L-Cysteine => H+ + H2S + Dehydroalanine  (cytosol)

ATP biosynthesis
1. coupling factors (F0, F1 and CF1) (rxn10042_c0), EC 3.6.3.14, 7.1.2.2
   ADP [cytosol] + Phosphate [cytosol] + 4 H+ [extracellular space] => H2O [cytosol] + ATP [cytosol] + 3 H+ [cytosol]